De Novo Triacylglycerol Biosynthesis TG(18:1(11Z)/22:6(4Z,7Z,10Z,13Z,16Z,19Z)/18:4(6Z,9Z,12Z,15Z)) (SMP0135805)

Organism: Mus musculus
Category: Metabolite Pathway / Metabolic

Description
A triglyceride (TG, triacylglycerol, TAG, or triacylglyceride) is an ester derived from glycerol and three fatty acids. Triglycerides are the main constituents of body fat in humans and other animals, as well as vegetable fat. They are also present in the blood to enable the bidirectional transference of adipose fat and blood glucose from the liver, and are a major component of human skin oils. (Wikipedia) De novo biosynthesis of triglycerides is also known as the phosphatidic acid pathway, and it is mainly associated with the liver and adipose tissue. All membrane-localized enzymes are coloured dark green in the image. First, dihydroxyacetone phosphate (or glycerone phosphate) from glycolysis is used by the cytosolic enzyme glycerol-3-phosphate dehydrogenase [NAD(+)] to synthesize sn-glycerol 3-phosphate. Second, the mitochondrial outer membrane enzyme glycerol-3-phosphate acyltransferase esterifies an acyl-group to the sn-1 position of sn-glycerol 3-phosphate to form 1-acyl-sn-glycerol 3-phosphate (lysophosphatidic acid or LPA). The next three steps are localized to the endoplasmic reticulum membrane. The enzyme 1-acyl-sn-glycerol-3-phosphate acyltransferase converts LPA into phosphatidic acid (1,2-diacyl-sn-glycerol 3-phosphate) by esterifying an acyl-group to the sn-2 position of the glycerol backbone. Next, magnesium-dependent phosphatidate phosphatase catalyzes the conversion of phosphatidic acid into diacylglycerol. Last, the enzyme diacylglycerol O-acyltransferase synthesizes triacylglycerol from diacylglycerol and a fatty acyl-CoA.

Proteins
Glycerol-3-phosphate dehydrogenase [NAD(+)], cytoplasmic (Gpd1, P13707); Glycerol-3-phosphate dehydrogenase [NAD(+)], cytoplasmic (Gpd1, Q5DTS5); Glycerol-3-phosphate acyltransferase; 1-acyl-sn-glycerol-3-phosphate acyltransferase

Genes in the diagram
Gpam, Agpat1, Lpin1, Dgat1

Metabolites
cis-Vaccenoyl-CoA; Coenzyme A; DG(18:1(11Z)/22:6(4Z,7Z,10Z,13Z,16Z,19Z)/0:0); Dihydroxyacetone phosphate; Docosahexaenoyl-CoA; Glycerol 3-phosphate; Hydrogen Ion; LysoPA(18:1(11Z)/0:0); NAD; NADH; PA(18:1(11Z)/22:6(4Z,7Z,10Z,13Z,16Z,19Z)); Phosphate; Stearidonoyl-CoA; TG(18:1(11Z)/22:6(4Z,7Z,10Z,13Z,16Z,19Z)/18:4(6Z,9Z,12Z,15Z)); Water

Reactions among these elements
1. Dihydroxyacetone phosphate + NADH => Glycerol 3-phosphate + NAD; catalyst: Glycerol-3-phosphate dehydrogenase [NAD(+)], cytoplasmic (Gpd1)
2. cis-Vaccenoyl-CoA + Glycerol 3-phosphate => Coenzyme A + LysoPA(18:1(11Z)/0:0); catalyst: Glycerol-3-phosphate acyltransferase (Gpam), glycerol-3-phosphate acyltransferase
3. LysoPA(18:1(11Z)/0:0) + Docosahexaenoyl-CoA => Coenzyme A + PA(18:1(11Z)/22:6(4Z,7Z,10Z,13Z,16Z,19Z)); catalyst: 1-Acyl-sn-glycerol-3-phosphate acyltransferase (Agpat2)
4. PA(18:1(11Z)/22:6(4Z,7Z,10Z,13Z,16Z,19Z)) + Water => DG(18:1(11Z)/22:6(4Z,7Z,10Z,13Z,16Z,19Z)/0:0) + Phosphate; catalyst: Phosphatidate phosphatase (Lpin1)
5. DG(18:1(11Z)/22:6(4Z,7Z,10Z,13Z,16Z,19Z)/0:0) + Stearidonoyl-CoA => TG(18:1(11Z)/22:6(4Z,7Z,10Z,13Z,16Z,19Z)/18:4(6Z,9Z,12Z,15Z)) + Coenzyme A; catalyst: Diacylglycerol O-acyltransferase

References
PMID 3027100, PMID 3755721, PMID 3015943, PMID 1721057, PMID 16682971, PMID 16141072, PMID 9299423, PMID 14656967, PMID 15367102, PMID 11792863, PMID 11138012, PMID 9789033